One subsystem of B_producta (DriesClose/Validation-PaRMMoSaHN), a genome-scale metabolic model of an organism or community that the file does not name: 4 reactions and 7 genes.

1. (S)-malate:NAD+ oxidoreductase (decarboxylating), EC 1.1.1.38
   NAD + L-Malate → CO2 + Pyruvate + NADH  (cytosol)
   Genes: OCPOBL_17460 or OCPOBL_24755
   KEGG R00214; MetaNetX MNXR101446

2. oxaloacetate carboxy-lyase (pyruvate-forming), EC 4.1.1.112, 4.1.1.3, 7.2.4.2
   H+ + Oxaloacetate → CO2 + Pyruvate  (cytosol)
   Genes: ((OCPOBL_02505 or OCPOBL_06165 or OCPOBL_20970) and OCPOBL_06160) or OCPOBL_17460 or OCPOBL_24755
   KEGG R00217; MetaNetX MNXR102097

3. Acetaldehyde:NADP+ oxidoreductase, EC 1.2.1.5
   H2O + NADP + Acetaldehyde → 2 H+ + NADPH + Acetate  (cytosol)
   Genes: OCPOBL_13455
   KEGG R00711; MetaNetX MNXR95750

4. 6-Oxohexanoate:NADP oxidoreductase, EC 1.2.1.4
   H2O + NADP + 6-Oxohexanoate ⇌ 2 H+ + NADPH + Adipate  (cytosol)
   Genes: OCPOBL_13455
   KEGG R05099; MetaNetX MNXR109317

Genes: OCPOBL_17460, OCPOBL_24755, OCPOBL_02505, OCPOBL_06165, OCPOBL_20970, OCPOBL_06160, OCPOBL_13455

Subsystem: L-carnitine degradation III